Biosynthesis of amino acids - Brevibacterium casei
KEGG pathway bcau01230
Organism: Brevibacterium casei (Prokaryotes > Bacteria > Actinomycetota > Brevibacterium)
The steps and any description are KEGG's general ones. This genome's genes are matched to them by orthology.
Only part of this genome's gene assignments is listed here.
Class: Pathway map

This map presents a modular architecture of the biosynthesis pathways of twenty amino acids, which may be viewed as consisting of the core part and its extensions. The core part is the KEGG module for conversion of three-carbon compounds from glyceraldehyde-3P to pyruvate, together with the pathways around serine and glycine. This KEGG module is the most conserved one in the KEGG MODULE database and is found in almost all the completely sequenced genomes. The extensions are the pathways containing the reaction modules RM001, RM033, RM032, and RM002 for biosynthesis of branched-chain amino acids (left) and basic amino acids (bottom), and the pathways for biosynthesis of histidine and aromatic amino acids (top right). It is interesting to note that the so-called essential amino acids that cannot be synthesized in human and other organisms generally appear in these extensions. Furthermore, the bottom extension of basic amino acids appears to be most divergent containing multiple pathways for lysine biosynthesis and multiple gene sets for arginine biosynthesis.

Valine/isoleucine biosynthesis, pyruvate => valine / 2-oxobutanoate => isoleucine (module M00019, complete in this genome):
1) Pyruvate => (S)-2-Acetolactate. (S)-2-Acetolactate + CO2 <=> 2 Pyruvate (R00226, EC 2.2.1.6). Catalysed by acetolactate synthase I/II/III large subunit: I6G59_06880; acetolactate synthase I/III small subunit: ilvN (I6G59_15760).
2) (S)-2-Acetolactate <=> 3-Hydroxy-3-methyl-2-oxobutanoic acid (R05071, EC 1.1.1.86). Catalysed by ketol-acid reductoisomerase: ilvC (I6G59_15755).
3) 3-Hydroxy-3-methyl-2-oxobutanoic acid => (R)-2,3-Dihydroxy-3-methylbutanoate. (R)-2,3-Dihydroxy-3-methylbutanoate + NADP+ <=> 3-Hydroxy-3-methyl-2-oxobutanoic acid + NADPH + H+ (R04440, EC 1.1.1.86). Catalysed by ketol-acid reductoisomerase: ilvC.
- Alternative to steps 2-3: (S)-2-Acetolactate => (R)-2,3-Dihydroxy-3-methylbutanoate. (R)-2,3-Dihydroxy-3-methylbutanoate + NADP+ <=> (S)-2-Acetolactate + NADPH + H+ (R04439, EC 1.1.1.86). Catalysed by ketol-acid reductoisomerase: ilvC.
4) (R)-2,3-Dihydroxy-3-methylbutanoate => 3-Methyl-2-oxobutanoic acid. (R)-2,3-Dihydroxy-3-methylbutanoate <=> 3-Methyl-2-oxobutanoic acid + H2O (R04441, EC 4.2.1.9). Catalysed by dihydroxy-acid dehydratase: ilvD (I6G59_15825).
5) 3-Methyl-2-oxobutanoic acid <=> L-Valine. Reaction R01214.
6) New starting compound: 2-Oxobutanoate => (S)-2-Aceto-2-hydroxybutanoate. Pyruvate + 2-Oxobutanoate <=> (S)-2-Aceto-2-hydroxybutanoate + CO2 (R08648, EC 2.2.1.6). Catalysed by acetolactate synthase I/II/III large subunit: I6G59_06880; acetolactate synthase I/III small subunit: ilvN.
7) (S)-2-Aceto-2-hydroxybutanoate <=> (R)-3-Hydroxy-3-methyl-2-oxopentanoate (R05069, EC 1.1.1.86). Catalysed by ketol-acid reductoisomerase: ilvC.
8) (R)-3-Hydroxy-3-methyl-2-oxopentanoate => (R)-2,3-Dihydroxy-3-methylpentanoate. (R)-2,3-Dihydroxy-3-methylpentanoate + NADP+ <=> (R)-3-Hydroxy-3-methyl-2-oxopentanoate + NADPH + H+ (R05068, EC 1.1.1.86). Catalysed by ketol-acid reductoisomerase: ilvC.
9) (R)-2,3-Dihydroxy-3-methylpentanoate => (S)-3-Methyl-2-oxopentanoic acid. (R)-2,3-Dihydroxy-3-methylpentanoate <=> (S)-3-Methyl-2-oxopentanoic acid + H2O (R05070, EC 4.2.1.9). Catalysed by dihydroxy-acid dehydratase: ilvD.
10) (S)-3-Methyl-2-oxopentanoic acid <=> L-Isoleucine. Reaction R02199.

Histidine biosynthesis, PRPP => histidine (module M00026, complete in this genome):
1) 5-Phospho-alpha-D-ribose 1-diphosphate => 1-(5-Phospho-D-ribosyl)-ATP. 1-(5-Phospho-D-ribosyl)-ATP + Diphosphate <=> ATP + 5-Phospho-alpha-D-ribose 1-diphosphate (R01071, EC 2.4.2.17). Catalysed by ATP phosphoribosyltransferase: I6G59_13355.
2) 1-(5-Phospho-D-ribosyl)-ATP => Phosphoribosyl-AMP. Reaction R04035.
3) Phosphoribosyl-AMP => 5-(5-Phospho-D-ribosylaminoformimino)-1-(5-phosphoribosyl)-imidazole-4-carboxamide. Phosphoribosyl-AMP + H2O <=> 5-(5-Phospho-D-ribosylaminoformimino)-1-(5-phosphoribosyl)-imidazole-4-carboxamide (R04037, EC 3.5.4.19). Catalysed by phosphoribosyl-AMP cyclohydrolase: hisI (I6G59_13330).
4) 5-(5-Phospho-D-ribosylaminoformimino)-1-(5-phosphoribosyl)-imidazole-4-carboxamide <=> N-(5'-Phospho-D-1'-ribulosylformimino)-5-amino-1-(5''-phospho-D-ribosyl)-4-imidazolecarboxamide (R04640, EC 5.3.1.16). Catalysed by phosphoribosyl isomerase A: priA (I6G59_14850).
5) N-(5'-Phospho-D-1'-ribulosylformimino)-5-amino-1-(5''-phospho-D-ribosyl)-4-imidazolecarboxamide => D-erythro-1-(Imidazol-4-yl)glycerol 3-phosphate. N-(5'-Phospho-D-1'-ribulosylformimino)-5-amino-1-(5''-phospho-D-ribosyl)-4-imidazolecarboxamide + L-Glutamine <=> D-erythro-1-(Imidazol-4-yl)glycerol 3-phosphate + 1-(5'-Phosphoribosyl)-5-amino-4-imidazolecarboxamide + L-Glutamate (R04558, EC 4.3.2.10). Catalysed by imidazole glycerol-phosphate synthase subunit HisF: hisF (I6G59_13335); imidazole glycerol-phosphate synthase subunit HisH: hisH (I6G59_14855).
6) D-erythro-1-(Imidazol-4-yl)glycerol 3-phosphate => 3-(Imidazol-4-yl)-2-oxopropyl phosphate. D-erythro-1-(Imidazol-4-yl)glycerol 3-phosphate <=> 3-(Imidazol-4-yl)-2-oxopropyl phosphate + H2O (R03457, EC 4.2.1.19). Catalysed by imidazoleglycerol-phosphate dehydratase: hisB (I6G59_14865).
7) 3-(Imidazol-4-yl)-2-oxopropyl phosphate => L-Histidinol phosphate. Reaction R03243.
8) L-Histidinol phosphate => L-Histidinol. L-Histidinol phosphate + H2O <=> L-Histidinol + Orthophosphate (R03013, EC 3.1.3.15). Catalysed by histidinol-phosphatase: hisN (I6G59_11225).
9) L-Histidinol => L-Histidinal. L-Histidinol + NAD+ <=> L-Histidinal + NADH + H+ (R03012, EC 1.1.1.23). Catalysed by histidinol dehydrogenase: hisD (I6G59_14115).
10) L-Histidinal => L-Histidine. L-Histidinal + H2O + NAD+ <=> L-Histidine + NADH + H+ (R01163, EC 1.1.1.23). Catalysed by histidinol dehydrogenase: hisD.

Lysine biosynthesis, succinyl-DAP pathway, aspartate => lysine (module M00016, complete in this genome):
1) L-Aspartate => 4-Phospho-L-aspartate. Reaction R00480.
2) 4-Phospho-L-aspartate => L-Aspartate 4-semialdehyde. L-Aspartate 4-semialdehyde + Orthophosphate + NADP+ <=> 4-Phospho-L-aspartate + NADPH + H+ (R02291, EC 1.2.1.11). Catalysed by aspartate-semialdehyde dehydrogenase: I6G59_07645.
3) L-Aspartate 4-semialdehyde => (2S,4S)-4-Hydroxy-2,3,4,5-tetrahydrodipicolinate. L-Aspartate 4-semialdehyde + Pyruvate <=> (2S,4S)-4-Hydroxy-2,3,4,5-tetrahydrodipicolinate + H2O (R10147, EC 4.3.3.7). Catalysed by 4-hydroxy-tetrahydrodipicolinate synthase: dapA (I6G59_14990).
4) (2S,4S)-4-Hydroxy-2,3,4,5-tetrahydrodipicolinate => 2,3,4,5-Tetrahydrodipicolinate. Reaction R04198 or R04199.
5) 2,3,4,5-Tetrahydrodipicolinate => N-Succinyl-2-L-amino-6-oxoheptanedioate. Succinyl-CoA + 2,3,4,5-Tetrahydrodipicolinate + H2O <=> CoA + N-Succinyl-2-L-amino-6-oxoheptanedioate (R04365, EC 2.3.1.117). Catalysed by 2,3,4,5-tetrahydropyridine-2,6-dicarboxylate N-succinyltransferase: dapD (I6G59_11045).
6) N-Succinyl-2-L-amino-6-oxoheptanedioate => N-Succinyl-LL-2,6-diaminoheptanedioate. Reaction R04475.
7) N-Succinyl-LL-2,6-diaminoheptanedioate => LL-2,6-Diaminoheptanedioate. Reaction R02734.
8) LL-2,6-Diaminoheptanedioate <=> meso-2,6-Diaminoheptanedioate (R02735, EC 5.1.1.7). Catalysed by diaminopimelate epimerase: I6G59_14905.
9) meso-2,6-Diaminoheptanedioate => L-Lysine. meso-2,6-Diaminoheptanedioate <=> L-Lysine + CO2 (R00451, EC 4.1.1.20). Catalysed by diaminopimelate decarboxylase: I6G59_01030, lysA (I6G59_11310).

Ornithine biosynthesis, glutamate => ornithine (module M00028, complete in this genome):
1) L-Glutamate => N-Acetyl-L-glutamate. Acetyl-CoA + L-Glutamate <=> CoA + N-Acetyl-L-glutamate (R00259, EC 2.3.1.1). Catalysed by glutamate N-acetyltransferase / amino-acid N-acetyltransferase: argJ (I6G59_14680).
2) N-Acetyl-L-glutamate => N-Acetyl-L-glutamate 5-phosphate. ATP + N-Acetyl-L-glutamate <=> ADP + N-Acetyl-L-glutamate 5-phosphate (R02649, EC 2.7.2.8). Catalysed by acetylglutamate kinase: argB (I6G59_14675).
3) N-Acetyl-L-glutamate 5-phosphate => N-Acetyl-L-glutamate 5-semialdehyde. Reaction R03443.
4) N-Acetyl-L-glutamate 5-semialdehyde => N-Acetylornithine. Reaction R02283.
5) N-Acetylornithine => L-Ornithine. N-Acetylornithine + L-Glutamate <=> L-Ornithine + N-Acetyl-L-glutamate (R02282, EC 2.3.1.35). Catalysed by glutamate N-acetyltransferase / amino-acid N-acetyltransferase: argJ.

Arginine biosynthesis, ornithine => arginine (module M00844, complete in this genome):
1) Carbamoyl phosphate + L-Ornithine => L-Citrulline. Carbamoyl phosphate + L-Ornithine <=> Orthophosphate + L-Citrulline (R01398, EC 2.1.3.3). Catalysed by ornithine carbamoyltransferase: argF (I6G59_14665).
2) L-Citrulline + L-Aspartate => N-(L-Arginino)succinate. ATP + L-Citrulline + L-Aspartate <=> AMP + Diphosphate + N-(L-Arginino)succinate (R01954, EC 6.3.4.5). Catalysed by argininosuccinate synthase: argG (I6G59_01560).
3) N-(L-Arginino)succinate => L-Arginine + Fumarate. N-(L-Arginino)succinate <=> Fumarate + L-Arginine (R01086, EC 4.3.2.1). Catalysed by argininosuccinate lyase: argH (I6G59_14655).

Cysteine biosynthesis, serine => cysteine (module M00021, complete in this genome):
1) L-Serine => O-Acetyl-L-serine. L-Serine + Acetyl-CoA <=> O-Acetyl-L-serine + CoA (R00586, EC 2.3.1.30). Catalysed by serine O-acetyltransferase: cysE (I6G59_15855).
2) O-Acetyl-L-serine + Hydrogen sulfide => L-Cysteine. O-Acetyl-L-serine + Hydrogen sulfide <=> L-Cysteine + Acetate (R00897, EC 2.5.1.47). Catalysed by cysteine synthase: cysK (I6G59_15860).

Citrate cycle, first carbon oxidation, oxaloacetate => 2-oxoglutarate (module M00010, complete in this genome):
1) Oxaloacetate + Acetyl-CoA => Citrate. Citrate + CoA <=> Acetyl-CoA + H2O + Oxaloacetate (R00351, EC 2.3.3.1, 2.3.3.5). Catalysed by citrate synthase: I6G59_11025; 2-methylcitrate synthase: I6G59_08280.
2) Citrate => Isocitrate. Citrate <=> cis-Aconitate + H2O (R01325, EC 4.2.1.3). Catalysed by aconitate hydratase A / 2-methylisocitrate dehydratase: acnA (I6G59_13985). Then: Isocitrate <=> cis-Aconitate + H2O (R01900, EC 4.2.1.3). Catalysed by aconitate hydratase A / 2-methylisocitrate dehydratase: acnA. Alternatively: Citrate <=> Isocitrate (R01324, EC 4.2.1.3). Catalysed by aconitate hydratase A / 2-methylisocitrate dehydratase: acnA.
3) Isocitrate => 2-Oxoglutarate. Reaction R01899 then R00268 or R00267 or R00709.

Tryptophan biosynthesis, chorismate => tryptophan (module M00023, partly present):
1) Chorismate => Anthranilate. Chorismate + Ammonia <=> Anthranilate + Pyruvate + H2O (R00985, EC 4.1.3.27). Catalysed by anthranilate synthase component I: trpE (I6G59_13325). Alternatively: Chorismate + L-Glutamine <=> Anthranilate + Pyruvate + L-Glutamate (R00986, EC 4.1.3.27). Catalysed by anthranilate synthase component I: trpE.
2) Anthranilate => N-(5-Phospho-D-ribosyl)anthranilate. N-(5-Phospho-D-ribosyl)anthranilate + Diphosphate <=> Anthranilate + 5-Phospho-alpha-D-ribose 1-diphosphate (R01073, EC 2.4.2.18). Catalysed by anthranilate phosphoribosyltransferase: trpD (I6G59_12570).
3) N-(5-Phospho-D-ribosyl)anthranilate <=> 1-(2-Carboxyphenylamino)-1-deoxy-D-ribulose 5-phosphate (R03509, EC 5.3.1.24). Catalysed by phosphoribosyl isomerase A: priA.
4) 1-(2-Carboxyphenylamino)-1-deoxy-D-ribulose 5-phosphate => Indoleglycerol phosphate. 1-(2-Carboxyphenylamino)-1-deoxy-D-ribulose 5-phosphate <=> Indoleglycerol phosphate + CO2 + H2O (R03508, EC 4.1.1.48). Catalysed by indole-3-glycerol phosphate synthase: trpC (I6G59_13310).
5) Indoleglycerol phosphate => L-Tryptophan. L-Serine + Indoleglycerol phosphate <=> L-Tryptophan + D-Glyceraldehyde 3-phosphate + H2O (R02722, EC 4.2.1.20). Catalysed by tryptophan synthase alpha chain: I6G59_13300; tryptophan synthase beta chain: trpB (I6G59_13305).

Glycolysis, core module involving three-carbon compounds (module M00002, partly present):
1) Glycerone phosphate <=> D-Glyceraldehyde 3-phosphate. D-Glyceraldehyde 3-phosphate <=> Glycerone phosphate (R01015, EC 5.3.1.1). Catalysed by triosephosphate isomerase (TIM): I6G59_05000.
2) D-Glyceraldehyde 3-phosphate <=> 3-Phospho-D-glyceroyl phosphate. Reaction R01061 or R01063.
3) 3-Phospho-D-glyceroyl phosphate <=> 3-Phospho-D-glycerate. Reaction R01512.
4) 3-Phospho-D-glycerate <=> 2-Phospho-D-glycerate. 2-Phospho-D-glycerate <=> 3-Phospho-D-glycerate (R01518, EC 5.4.2.11). Catalysed by 2,3-bisphosphoglycerate-dependent phosphoglycerate mutase: I6G59_07975.
5) 2-Phospho-D-glycerate <=> Phosphoenolpyruvate. 2-Phospho-D-glycerate <=> Phosphoenolpyruvate + H2O (R00658, EC 4.2.1.11). Catalysed by enolase 1/2/3: eno (I6G59_09375).
6) Phosphoenolpyruvate => Pyruvate. ATP + Pyruvate <=> ADP + Phosphoenolpyruvate (R00200, EC 2.7.1.40). Catalysed by pyruvate kinase: pyk (I6G59_13280).

Further reactions:
- O-Succinyl-L-homoserine => L-Cystathionine. O-Succinyl-L-homoserine + L-Cysteine <=> L-Cystathionine + Succinate (R03260, EC 2.5.1.48). Catalysed by cystathionine gamma-synthase: I6G59_02165.
- L-Homoserine => O-Phospho-L-homoserine. ATP + L-Homoserine <=> ADP + O-Phospho-L-homoserine (R01771, EC 2.7.1.39). Catalysed by homoserine kinase: thrB (I6G59_11325).
- 3-Dehydroquinate => 3-Dehydroshikimate. 3-Dehydroquinate <=> 3-Dehydroshikimate + H2O (R03084, EC 4.2.1.10). Catalysed by 3-dehydroquinate dehydratase I: aroD (I6G59_02735).
- Shikimate 3-phosphate => 5-O-(1-Carboxyvinyl)-3-phosphoshikimate. Phosphoenolpyruvate + Shikimate 3-phosphate <=> Orthophosphate + 5-O-(1-Carboxyvinyl)-3-phosphoshikimate (R03460, EC 2.5.1.19). Catalysed by 3-phosphoshikimate 1-carboxyvinyltransferase: aroA (I6G59_11235).
- 5-O-(1-Carboxyvinyl)-3-phosphoshikimate => Chorismate. 5-O-(1-Carboxyvinyl)-3-phosphoshikimate <=> Chorismate + Orthophosphate (R01714, EC 4.2.3.5). Catalysed by chorismate synthase: aroC (I6G59_13470).
- D-Erythrose 4-phosphate + D-Fructose 6-phosphate <=> Sedoheptulose 7-phosphate + D-Glyceraldehyde 3-phosphate. Sedoheptulose 7-phosphate + D-Glyceraldehyde 3-phosphate <=> D-Erythrose 4-phosphate + D-Fructose 6-phosphate (R08575, EC 2.2.1.2). Catalysed by transaldolase: tal (I6G59_13160).
- D-Xylulose 5-phosphate <=> D-Ribulose 5-phosphate. D-Ribulose 5-phosphate <=> D-Xylulose 5-phosphate (R01529, EC 5.1.3.1). Catalysed by ribulose-phosphate 3-epimerase: rpe (I6G59_13370).
- D-Fructose 6-phosphate <=> D-Fructose 1,6-bisphosphate. ATP + D-Fructose 6-phosphate <=> ADP + D-Fructose 1,6-bisphosphate (R00756, EC 2.7.1.11). Catalysed by ATP-dependent phosphofructokinase / diphosphate-dependent phosphofructokinase: I6G59_08805.
- L-Glutamate => L-Glutamyl 5-phosphate. ATP + L-Glutamate <=> ADP + L-Glutamyl 5-phosphate (R00239, EC 2.7.2.11). Catalysed by glutamate 5-kinase: I6G59_11660.
- (R)-2-Methylmalate => 2-Methylmaleate. (R)-2-Methylmalate <=> 2-Methylmaleate + H2O (R03896, EC 4.2.1.35). Catalysed by 3-isopropylmalate/(R)-2-methylmalate dehydratase large subunit: leuC (I6G59_15565); 3-isopropylmalate/(R)-2-methylmalate dehydratase small subunit: leuD (I6G59_15560).
- 2-Methylmaleate => D-erythro-3-Methylmalate. 2-Methylmaleate + H2O <=> D-erythro-3-Methylmalate (R03898, EC 4.2.1.35). Catalysed by 3-isopropylmalate/(R)-2-methylmalate dehydratase large subunit: leuC; 3-isopropylmalate/(R)-2-methylmalate dehydratase small subunit: leuD.
- O-Phospho-L-serine => L-Serine. O-Phospho-L-serine + H2O <=> L-Serine + Orthophosphate (R00582, EC 3.1.3.3). Catalysed by phosphoserine phosphatase: serB (I6G59_13040).
- Prephenate => Phenylpyruvate. Prephenate <=> Phenylpyruvate + H2O + CO2 (R01373, EC 4.2.1.51). Catalysed by prephenate dehydratase: pheA (I6G59_02470).
- L-Arogenate => L-Phenylalanine. L-Arogenate <=> L-Phenylalanine + H2O + CO2 (R00691, EC 4.2.1.51). Catalysed by prephenate dehydratase: pheA.
- L-Aspartate 4-semialdehyde => L-2,4-Diaminobutanoate. L-Glutamate + L-Aspartate 4-semialdehyde <=> 2-Oxoglutarate + L-2,4-Diaminobutanoate (R06977, EC 2.6.1.76). Catalysed by diaminobutyrate-2-oxoglutarate transaminase: ectB (I6G59_05660).
- 3-Methyl-2-oxobutanoic acid => alpha-Isopropylmalate. alpha-Isopropylmalate + CoA <=> Acetyl-CoA + 3-Methyl-2-oxobutanoic acid + H2O (R01213, EC 2.3.3.13). Catalysed by 2-isopropylmalate synthase: leuA (I6G59_13885).
- alpha-Isopropylmalate => (2R,3S)-3-Isopropylmalate. (2R,3S)-3-Isopropylmalate <=> alpha-Isopropylmalate (R10170, EC 4.2.1.33). Catalysed by 3-isopropylmalate/(R)-2-methylmalate dehydratase large subunit: leuC; 3-isopropylmalate/(R)-2-methylmalate dehydratase small subunit: leuD.
- L-Aspartate => L-Asparagine. ATP + L-Aspartate + L-Glutamine + H2O <=> AMP + Diphosphate + L-Asparagine + L-Glutamate (R00578, EC 6.3.5.4). Catalysed by asparagine synthase (glutamine-hydrolysing): asnB (I6G59_16685).
- L-Glutamate => L-Glutamine. ATP + L-Glutamate + Ammonia <=> ADP + Orthophosphate + L-Glutamine (R00253, EC 6.3.1.2). Catalysed by glutamine synthetase: I6G59_04195, glnA (I6G59_12445), glnA (I6G59_12460).
- L-Glutamine => L-Glutamate. 2 L-Glutamate + NADP+ <=> L-Glutamine + 2-Oxoglutarate + NADPH + H+ (R00114, EC 1.4.1.13). Catalysed by glutamate synthase (NADPH) large chain: gltB (I6G59_13290).
- Glycine <=> L-Serine. 5,10-Methylenetetrahydrofolate + Glycine + H2O <=> Tetrahydrofolate + L-Serine (R00945, EC 2.1.2.1). Catalysed by glycine hydroxymethyltransferase: I6G59_02195, I6G59_04350, I6G59_09090.
- O-Phospho-L-serine => L-Cysteine. O-Phospho-L-serine + Hydrogen sulfide <=> L-Cysteine + Orthophosphate (R07274, EC 2.5.1.47). Catalysed by cysteine synthase: cysK.
- L-Histidinol => L-Histidine. L-Histidinol + 2 NAD+ + H2O <=> L-Histidine + 2 NADH + 2 H+ (R01158, EC 1.1.1.23). Catalysed by histidinol dehydrogenase: hisD.

Modules complete in this genome:
- Valine/isoleucine biosynthesis, pyruvate => valine / 2-oxobutanoate => isoleucine (M00019)
- Cysteine biosynthesis, serine => cysteine (M00021)
- Histidine biosynthesis, PRPP => histidine (M00026)
- Ornithine biosynthesis, glutamate => ornithine (M00028)
- Ectoine biosynthesis, aspartate => ectoine (M00033)
- Citrate cycle, first carbon oxidation, oxaloacetate => 2-oxoglutarate (M00010)
- Pentose phosphate pathway, non-oxidative phase, fructose-6P => ribose-5P (M00007)
- Proline biosynthesis, glutamate => proline (M00015)
- Lysine biosynthesis, succinyl-DAP pathway, aspartate => lysine (M00016)
- Isoleucine biosynthesis, threonine => 2-oxobutanoate => isoleucine (M00570)
- Leucine biosynthesis, 2-oxoisovalerate => 2-oxoisocaproate (M00432)
- Arginine biosynthesis, ornithine => arginine (M00844)
